Pyrimidine metabolism in Alistipes sp. Zagget8 (metagenomic species pangenome msp_1241)
Subsystem of Gut microbiome atlas model msp_1241, a genome-scale metabolic model of Alistipes sp. Zagget8 (metagenomic species pangenome msp_1241). It holds 29 reactions.
The model file names no subsystems; reactions are grouped by the subsystem or pathway that their identifiers have in BiGG, VMH, KEGG or MetaCyc, so a group may be only a fragment of its pathway.

reaction | equation | compartment | EC | gene rule | PMID
Cytidine-5'-monophosphate phosphohydrolase | H2O + CMP -> Phosphate + H+ + Cytidine | cytosol | 3.1.3.5, 3.1.3.5 | - | -
ATP:cytidine 5'-phosphotransferase | ATP + Cytidine -> ADP + CMP | cytosol | 2.7.1.48 | - | -
UTP:cytidine 5'-phosphotransferase | UTP + Cytidine -> UDP + CMP | cytosol | 2.7.1.48 | - | -
GTP:cytidine 5'-phosphotransferase | GTP + Cytidine -> GDP + CMP | cytosol | 2.7.1.48 | - | -
ITP:cytidine 5'-phosphotransferase | ITP + Cytidine -> CMP + IDP | cytosol | 2.7.1.48 | - | -
dGTP:cytidine 5'-phosphotransferase | dGTP + Cytidine -> CMP + dGDP | cytosol | 2.7.1.48 | - | -
dUTP:cytidine 5'-phosphotransferase | dUTP + Cytidine -> CMP + dUDP | cytosol | 2.7.1.48 | - | -
UTP:ammonia ligase(ADP-forming) | ATP + NH3 + UTP <-> ADP + Phosphate + CTP + 2 H+ | cytosol | 6.3.4.2 | - | -
UTP:ammonia ligase(ADP-forming) | H2O + ATP + L-Glutamine + UTP -> ADP + Phosphate + L-Glutamate + CTP + 2 H+ | cytosol | 6.3.4.2 | - | -
Carbon-dioxide:L-glutamine amido-ligase (ADP-forming, | H2O + 2 ATP + L-Glutamine + H2CO3 -> 2 ADP + Phosphate + L-Glutamate + H+ + Carbamoylphosphate | cytosol | 6.3.5.5 | - | -
Carbamoyl-phosphate:L-aspartate carbamoyltransferase | L-Aspartate + Carbamoylphosphate -> Phosphate + 2 H+ + N-Carbamoyl-L-aspartate | cytosol | 2.1.3.2 | - | -
(S)-Dihydroorotate:oxygen oxidoreductase | O2 + S-Dihydroorotate -> H2O2 + Orotate | cytosol | 1.3.3.1, 1.3.99.11 | - | -
Orotidine-5'-phosphate:pyrophosphate phosphoribosyltransferase | PRPP + Orotate -> PPi + Orotidylic acid | cytosol | 2.4.2.10 | - | -
ATP:dTMP phosphotransferase | ATP + dTMP <-> ADP + dTDP | cytosol | 2.7.4.12, 2.7.4.9 | - | -
Ribonucleotide reductase: UTP | UTP + trdrd -> H2O + dUTP + trdox | cytosol | 1.17.4.2 | - | -
dUTP:uridine 5'-phosphotransferase | Uridine + dUTP -> UMP + dUDP | cytosol | 2.7.1.48 | - | -
ATP:nucleoside-phosphate phosphotransferase | ATP + UMP <-> ADP + UDP | cytosol | 2.7.4.4, 2.7.4.14, 2.7.4.22, 2.7.4.- | - | -
Uridine 5'-monophosphate phosphohydrolase | H2O + UMP -> Phosphate + H+ + Uridine | cytosol | 3.1.3.5, 3.1.3.5 | - | -
ATP:uridine 5'-phosphotransferase | ATP + Uridine -> ADP + UMP | cytosol | 2.7.1.48 | - | -
UTP:uridine 5'-phosphotransferase | UTP + Uridine -> UDP + UMP | cytosol | 2.7.1.48 | - | -
GTP:uridine 5'-phosphotransferase | GTP + Uridine -> GDP + UMP | cytosol | 2.7.1.48 | - | -
ITP:uridine 5'-phosphotransferase | ITP + Uridine -> IDP + UMP | cytosol | 2.7.1.48 | - | -
Uridine:orthophosphate ribosyltransferase | Phosphate + H+ + Uridine <-> Uracil + Ribose 1-phosphate | cytosol | 2.4.2.2, 2.4.2.3 | - | -
deoxyuridine:orthophosphate 2-deoxy-D-ribosyltransferase | Phosphate + H+ + Deoxyuridine <-> Uracil + deoxyribose-1-phosphate | cytosol | 2.4.2.1, 2.4.2.4, 2.4.2.23, 2.4.2.2 | - | -
dGTP:uridine 5'-phosphotransferase | dGTP + Uridine -> UMP + dGDP | cytosol | 2.7.1.48 | - | -
TRDR | NADP + trdrd -> NADPH + H+ + trdox | cytosol | 1.6.4.5, 1.8.1.9 | - | -
2'-Deoxyuridine 5'-diphosphate:oxidized-thioredoxin | UDP + trdrd -> H2O + dUDP + trdox | cytosol | 1.17.4.1 | - | -
ATP:deoxyuridine 5'-phosphotransferase | ATP + Deoxyuridine -> ADP + dUMP | cytosol | 2.7.1.21 | - | -
5'-nucleotidase (dUMP) | H2O + dUMP -> Phosphate + H+ + Deoxyuridine | cytosol | 3.1.3.5, 3.1.3.5 | - | -